One subsystem of Peptostreptococcus_stomatis_DSM_17678 (opencobra/cobratoolbox), a genome-scale metabolic model of Peptostreptococcus stomatis DSM 17678: 8 reactions and 6 genes.

reaction | equation | compartment | EC | gene rule | PMID
N-acetyl-D-mannosamine kinase | ATP + N-acetyl-D-mannosamine → proton + ADP + N-acetyl-D-mannosamine 6-phosphate(2-) | cytosol | 2.7.1.60 | g.2602.peg.1816 | -
UDP-N-acetylglucosamine diphosphorylase | proton + UTP + N-Acetyl-D-glucosamine 1-phosphate → Diphosphate + UDP-N-acetyl-alpha-D-glucosamine(2-) | cytosol | 2.7.7.23 | 596315.3.peg.1063 | -
UDP-N-acetylglucosamine 2-epimerase | UDP-N-acetyl-alpha-D-glucosamine(2-) ⇌ UDP-N-acetyl-D-mannosamine | cytosol | 5.1.3.14 | unknown gene | -
beta-1,4-N-acetylmannosaminyltransferase | Undecaprenyl diphospho N-acetyl-glucosamine + UDP-N-acetyl-D-mannosamine ⇌ proton + UDP + N-Acetyl-beta-D-mannosaminyl-1,4-N-acetyl-D- glucosaminyldiphosphoundecaprenol | cytosol | - | unknown gene | -
UDP-N-acetylglucosamine 4-epimerase | UDP-N-acetyl-alpha-D-glucosamine(2-) ⇌ UDP-N-acetyl-D-galactosamine(2-) | cytosol | 5.1.3.2, 5.1.3.7 | g.2602.peg.1510 | -
UDP-N-acetylglucosamine 1-carboxyvinyltransferase (EC 2.5.1.7) | UDP-N-acetyl-alpha-D-glucosamine(2-) + Phosphoenolpyruvate ⇌ hydrogenphosphate + UDP-N-acetyl-3-O-(1-carboxyvinyl)-D-glucosamine | cytosol | 2.5.1.7 | g.2602.peg.1175 | -
glucosamine-6-phosphate deaminase | Water + D-Glucosamine 6-phosphate → Ammonium + D-Fructose 6-phosphate | cytosol | 3.5.99.6 | g.2602.peg.975 | -
glutamine-fructose-6-phosphate transaminase | L-glutamine + D-Fructose 6-phosphate → L-glutamate(1-) + D-Glucosamine 6-phosphate | cytosol | 2.6.1.16 | 596315.3.peg.1444 | -

Subsystem: Aminosugar metabolism